iECSE_1348 (pascalaldo/bigg_models_data): Glycerophospholipid Metabolism (part 1 of 2)
Organism: an organism or community that the file does not name
246 reactions and 24 genes.

- Phosphate + Dodecanoyl-ACP (n-C12:0ACP) + H+ -> Dodecanoly-phosphate (n-C12:0) + acyl carrier protein in the cytosol. acyl-(acyl carrier protein):phosphate acyltransferase (C12:0), encoded by ECSE_1158 and ECSE_1154.
- Dodecanoly-phosphate (n-C12:0) + Glycerol 3-phosphate -> Phosphate + H+ + 1-dodecanoyl-sn-glycerol 3-phosphate in the cytosol. acyl-phosphate:glycerol-3-phosphate acyltransferase (C12:0), encoded by ECSE_3339.
- 1-dodecanoyl-sn-glycerol 3-phosphate + Dodecanoyl-ACP (n-C12:0ACP) -> 1,2-didodecanoyl-sn-glycerol 3-phosphate + acyl carrier protein in the cytosol. 1-tetradecanoyl-sn-glycerol 3-phosphate O-acyltransferase (n-C12:0) (EC 2.3.1.51), encoded by ECSE_3301.
- 1,2-didodecanoyl-sn-glycerol 3-phosphate + CTP + H+ -> Diphosphate + CDP-1,2-didodecanoylglycerol in the cytosol. CDP-diacylglycerol synthetase (n-C12:0) (EC 2.7.7.41), encoded by ECSE_0174.
- H2O + CDP-1,2-didodecanoylglycerol -> 1,2-didodecanoyl-sn-glycerol 3-phosphate + CMP + 2 H+ in the cytosol. CDP-Diacylglycerol pyrophostatase (n-C12:0) (EC 3.6.1.26), encoded by ECSE_4207.
- H2O + 1,2-didodecanoyl-sn-glycerol 3-phosphate -> Phosphate + 1,2-Diacyl-sn-glycerol (didodecanoyl, n-C12:0) in the cytosol. Phosphatidate phosphatase (n-C12:0), encoded by ECSE_1328.
- ATP + 1,2-Diacyl-sn-glycerol (didodecanoyl, n-C12:0) -> 1,2-didodecanoyl-sn-glycerol 3-phosphate + H+ + ADP in the cytosol. diacylglycerol kinase (n-C12:0), encoded by ECSE_4334.
- CDP-1,2-didodecanoylglycerol + Glycerol 3-phosphate -> CMP + Phosphatidylglycerophosphate (didodecanoyl, n-C12:0) + H+ in the cytosol. Phosphatidylglycerol synthase (n-C12:0) (EC 2.7.8.5), encoded by ECSE_2142.
- H2O + Phosphatidylglycerophosphate (didodecanoyl, n-C12:0) -> Phosphatidylglycerol (didodecanoyl, n-C12:0) + Phosphate in the cytosol. phosphatidylglycerol phosphate phosphatase (n-C14:0) (EC 3.1.3.27), encoded by ECSE_1328 or ECSE_0440.
- Phosphatidylglycerol (didodecanoyl, n-C12:0) + 2-Acyl-sn-glycero-3-phosphoethanolamine (n-C12:0) -> acyl phosphatidylglycerol (n-C12:0) + sn-Glycero-3-phosphoethanolamine in the cytosol. Lysophospholipase L2 (acyltransferase, 2-acyl-glycerophosphoethanolamine, n-C12:0), encoded by ECSE_4113.
- H2O + sn-Glycero-3-phosphoethanolamine -> Ethanolamine + Glycerol 3-phosphate + H+ in the cytosol. Glycerophosphodiester phosphodiesterase (Glycerophosphoethanolamine) (EC 3.1.4.2, 3.1.4.46), encoded by ECSE_3715.
- Tetradecanoyl-phosphate (n-C14:0) + Glycerol 3-phosphate -> Phosphate + 1-tetradecanoyl-sn-glycerol 3-phosphate + H+ in the cytosol. acyl-phosphate:glycerol-3-phosphate acyltransferase (C14:0), encoded by ECSE_3339.
- Myristoyl-ACP (n-C14:0ACP) + 1-tetradecanoyl-sn-glycerol 3-phosphate -> 1,2-ditetradecanoyl-sn-glycerol 3-phosphate + acyl carrier protein in the cytosol. 1-tetradecanoyl-sn-glycerol 3-phosphate O-acyltransferase (n-C14:0) (EC 2.3.1.51), encoded by ECSE_3301.
- 1,2-ditetradecanoyl-sn-glycerol 3-phosphate + CTP + H+ -> CDP-1,2-ditetradecanoylglycerol + Diphosphate in the cytosol. CDP-diacylglycerol synthetase (n-C14:0) (EC 2.7.7.41), encoded by ECSE_0174.
- H2O + CDP-1,2-ditetradecanoylglycerol -> 1,2-ditetradecanoyl-sn-glycerol 3-phosphate + CMP + 2 H+ in the cytosol. CDP-Diacylglycerol pyrophostatase (n-C14:0) (EC 3.6.1.26), encoded by ECSE_4207.
- 1,2-ditetradecanoyl-sn-glycerol 3-phosphate + H2O -> Phosphate + 1,2-Diacyl-sn-glycerol (ditetradecanoyl, n-C14:0) in the cytosol. Phosphatidate phosphatase (n-C14:0), encoded by ECSE_1328.
- ATP + 1,2-Diacyl-sn-glycerol (ditetradecanoyl, n-C14:0) -> 1,2-ditetradecanoyl-sn-glycerol 3-phosphate + H+ + ADP in the cytosol. diacylglycerol kinase (n-C14:0), encoded by ECSE_4334.
- CDP-1,2-ditetradecanoylglycerol + Glycerol 3-phosphate -> Phosphatidylglycerophosphate (ditetradecanoyl, n-C14:0) + CMP + H+ in the cytosol. Phosphatidylglycerol synthase (n-C14:0), encoded by ECSE_2142.
- H2O + Phosphatidylglycerophosphate (ditetradecanoyl, n-C14:0) -> Phosphatidylglycerol (ditetradecanoyl, n-C14:0) + Phosphate in the cytosol. phosphatidylglycerol phosphate phosphatase (n-C14:0), encoded by ECSE_1328 or ECSE_0440.
- 2-Acyl-sn-glycero-3-phosphoethanolamine (n-C14:0) + Phosphatidylglycerol (ditetradecanoyl, n-C14:0) -> acyl phosphatidylglycerol (n-C14:0) + sn-Glycero-3-phosphoethanolamine in the cytosol. Lysophospholipase L2 (acyltransferase, 2-acyl-glycerophosphoethanolamine, n-C14:0), encoded by ECSE_4113.
- 2-Acyl-sn-glycero-3-phosphoglycerol (n-C14:0) + Phosphatidylglycerol (ditetradecanoyl, n-C14:0) -> acyl phosphatidylglycerol (n-C14:0) + Glycerophosphoglycerol in the cytosol. Lysophospholipase L2 (acyltransferase, 2-acyl-glycerophosphoglycerol, n-C14:0), encoded by ECSE_4113.
- Glycerophosphoglycerol + H2O -> Glycerol 3-phosphate + Glycerol + H+ in the cytosol. Glycerophosphodiester phosphodiesterase (Glycerophosphoglycerol) (EC 3.1.4.46), encoded by ECSE_3715.
- Tetradecanoyl-phosphate (n-C14:1) + Glycerol 3-phosphate -> Phosphate + 1-tetradec-7-enoyl-sn-glycerol 3-phosphate + H+ in the cytosol. acyl-phosphate:glycerol-3-phosphate acyltransferase (C14:1), encoded by ECSE_3339.
- 1-tetradec-7-enoyl-sn-glycerol 3-phosphate + cis-tetradec-7-enoyl-[acyl-carrier protein] (n-C14:1) -> 1,2-ditetradec-7-enoyl-sn-glycerol 3-phosphate + acyl carrier protein in the cytosol. 1-tetradec-7-enoyl-sn-glycerol 3-phosphate O-acyltransferase (n-C14:1) (EC 2.3.1.51), encoded by ECSE_3301.
- CTP + H+ + 1,2-ditetradec-7-enoyl-sn-glycerol 3-phosphate -> CDP-1,2-ditetradec-7-enoylglycerol + Diphosphate in the cytosol. CDP-diacylglycerol synthetase (n-C14:1) (EC 2.7.7.41), encoded by ECSE_0174.
- H2O + CDP-1,2-ditetradec-7-enoylglycerol -> CMP + 2 H+ + 1,2-ditetradec-7-enoyl-sn-glycerol 3-phosphate in the cytosol. CDP-Diacylglycerol pyrophostatase (n-C14:1) (EC 3.6.1.26), encoded by ECSE_4207.
- H2O + 1,2-ditetradec-7-enoyl-sn-glycerol 3-phosphate -> Phosphate + 1,2-Diacyl-sn-glycerol (ditetradec-7-enoyl, n-C14:1) in the cytosol. Phosphatidate phosphatase (n-C14:1), encoded by ECSE_1328.
- ATP + 1,2-Diacyl-sn-glycerol (ditetradec-7-enoyl, n-C14:1) -> H+ + 1,2-ditetradec-7-enoyl-sn-glycerol 3-phosphate + ADP in the cytosol. diacylglycerol kinase (n-C14:1), encoded by ECSE_4334.
- CDP-1,2-ditetradec-7-enoylglycerol + Glycerol 3-phosphate -> Phosphatidylglycerophosphate (ditetradec-7-enoyl, n-C14:1) + CMP + H+ in the cytosol. Phosphatidylglycerol synthase (n-C14:1), encoded by ECSE_2142.
- H2O + Phosphatidylglycerophosphate (ditetradec-7-enoyl, n-C14:1) -> Phosphate + Phosphatidylglycerol (ditetradec-7-enoyl, n-C14:1) in the cytosol. phosphatidylglycerol phosphate phosphatase (n-C14:1), encoded by ECSE_1328 or ECSE_0440.
- 2-Acyl-sn-glycero-3-phosphoethanolamine (n-C14:1) + Phosphatidylglycerol (ditetradec-7-enoyl, n-C14:1) -> acyl phosphatidylglycerol (n-C14:1) + sn-Glycero-3-phosphoethanolamine in the cytosol. Lysophospholipase L2 (acyltransferase, 2-acyl-glycerophosphoethanolamine, n-C14:1), encoded by ECSE_4113.
- 2-Acyl-sn-glycero-3-phosphoglycerol (n-C14:1) + Phosphatidylglycerol (ditetradec-7-enoyl, n-C14:1) -> acyl phosphatidylglycerol (n-C14:1) + Glycerophosphoglycerol in the cytosol. Lysophospholipase L2 (acyltransferase, 2-acyl-glycerophosphoglycerol, n-C14:1), encoded by ECSE_4113.
- L-Serine + CDP-1,2-ditetradec-7-enoylglycerol -> CMP + H+ + phosphatidylserine (ditetradec-7-enoyl, n-C14:1) in the cytosol. Phosphatidylserine syntase (n-C14:1), encoded by ECSE_2874.
- phosphatidylserine (ditetradec-7-enoyl, n-C14:1) + H+ -> phosphatidylethanolamine (ditetradec-7-enoyl, n-C14:1) + CO2 in the cytosol. Phosphatidylserine decarboxylase (n-C14:1), encoded by ECSE_4460.
- Hexadecanoyl-phosphate (n-C16:0) + Glycerol 3-phosphate -> 1-hexadecanoyl-sn-glycerol 3-phosphate + Phosphate + H+ in the cytosol. acyl-phosphate:glycerol-3-phosphate acyltransferase (C16:0), encoded by ECSE_3339.
- Palmitoyl-ACP (n-C16:0ACP) + 1-hexadecanoyl-sn-glycerol 3-phosphate -> 1,2-dihexadecanoyl-sn-glycerol 3-phosphate + acyl carrier protein in the cytosol. 1-hexadecanoyl-sn-glycerol 3-phosphate O-acyltransferase (n-C16:0) (EC 2.3.1.51), encoded by ECSE_3301.
- CTP + H+ + 1,2-dihexadecanoyl-sn-glycerol 3-phosphate -> Diphosphate + CDP-1,2-dihexadecanoylglycerol in the cytosol. CDP-diacylglycerol synthetase (n-C16:0) (EC 2.7.7.41), encoded by ECSE_0174.
- H2O + CDP-1,2-dihexadecanoylglycerol -> CMP + 2 H+ + 1,2-dihexadecanoyl-sn-glycerol 3-phosphate in the cytosol. CDP-Diacylglycerol pyrophostatase (n-C16:0) (EC 3.6.1.26), encoded by ECSE_4207.
- H2O + 1,2-dihexadecanoyl-sn-glycerol 3-phosphate -> 1,2-Diacyl-sn-glycerol (dihexadecanoyl, n-C16:0) + Phosphate in the cytosol. Phosphatidate phosphatase (n-C16:0) (EC 3.1.3.4), encoded by ECSE_1328.
- 1,2-Diacyl-sn-glycerol (dihexadecanoyl, n-C16:0) + ATP -> H+ + ADP + 1,2-dihexadecanoyl-sn-glycerol 3-phosphate in the cytosol. diacylglycerol kinase (n-C16:0) (EC 2.7.1.107), encoded by ECSE_4334.
- CDP-1,2-dihexadecanoylglycerol + Glycerol 3-phosphate -> Phosphatidylglycerophosphate (dihexadecanoyl, n-C16:0) + CMP + H+ in the cytosol. Phosphatidylglycerol synthase (n-C16:0) (EC 2.7.8.5), encoded by ECSE_2142.
- H2O + Phosphatidylglycerophosphate (dihexadecanoyl, n-C16:0) -> Phosphatidylglycerol (dihexadecanoyl, n-C16:0) + Phosphate in the cytosol. phosphatidylglycerol phosphate phosphatase (n-C16:0) (EC 3.1.3.27), encoded by ECSE_0440 or ECSE_1328.
- Phosphatidylglycerol (dihexadecanoyl, n-C16:0) + 2-Acyl-sn-glycero-3-phosphoethanolamine (n-C16:0) -> acyl phosphatidylglycerol (n-C16:0) + sn-Glycero-3-phosphoethanolamine in the cytosol. Lysophospholipase L2 (acyltransferase, 2-acyl-glycerophosphoethanolamine, n-C16:0), encoded by ECSE_4113.
- Phosphatidylglycerol (dihexadecanoyl, n-C16:0) + 2-Acyl-sn-glycero-3-phosphoglycerol (n-C16:0) -> Glycerophosphoglycerol + acyl phosphatidylglycerol (n-C16:0) in the cytosol. Lysophospholipase L2 (acyltransferase, 2-acyl-glycerophosphoglycerol, n-C16:0), encoded by ECSE_4113.
- L-Serine + CDP-1,2-dihexadecanoylglycerol -> CMP + phosphatidylserine (dihexadecanoyl, n-C16:0) + H+ in the cytosol. Phosphatidylserine syntase (n-C16:0) (EC 2.7.8.8), encoded by ECSE_2874.
- H+ + phosphatidylserine (dihexadecanoyl, n-C16:0) -> phosphatidylethanolamine (dihexadecanoyl, n-C16:0) + CO2 in the cytosol. Phosphatidylserine decarboxylase (n-C16:0) (EC 4.1.1.65), encoded by ECSE_4460.
- Hexadecanoyl-phosphate (n-C16:1) + Glycerol 3-phosphate -> Phosphate + 1-hexadec-9-enoyl-sn-glycerol 3-phosphate + H+ in the cytosol. acyl-phosphate:glycerol-3-phosphate acyltransferase (C16:1), encoded by ECSE_3339.
- cis-hexadec-9-enoyl-[acyl-carrier protein] (n-C16:1) + 1-hexadec-9-enoyl-sn-glycerol 3-phosphate -> 1,2-dihexadec-9-enoyl-sn-glycerol 3-phosphate + acyl carrier protein in the cytosol. 1-hexadec-7-enoyl-sn-glycerol 3-phosphate O-acyltransferase (n-C16:1) (EC 2.3.1.51), encoded by ECSE_3301.
- 1,2-dihexadec-9-enoyl-sn-glycerol 3-phosphate + CTP + H+ -> CDP-1,2-dihexadec-9-enoylglycerol + Diphosphate in the cytosol. CDP-diacylglycerol synthetase (n-C16:1) (EC 2.7.7.41), encoded by ECSE_0174.
- H2O + CDP-1,2-dihexadec-9-enoylglycerol -> 1,2-dihexadec-9-enoyl-sn-glycerol 3-phosphate + CMP + 2 H+ in the cytosol. CDP-Diacylglycerol pyrophostatase (n-C16:1) (EC 3.6.1.26), encoded by ECSE_4207.
- 1,2-dihexadec-9-enoyl-sn-glycerol 3-phosphate + H2O -> Phosphate + 1,2-Diacyl-sn-glycerol (dihexadec-9-enoyl, n-C16:1) in the cytosol. Phosphatidate phosphatase (n-C16:1), encoded by ECSE_1328.
- ATP + 1,2-Diacyl-sn-glycerol (dihexadec-9-enoyl, n-C16:1) -> 1,2-dihexadec-9-enoyl-sn-glycerol 3-phosphate + H+ + ADP in the cytosol. diacylglycerol kinase (n-C16:1), encoded by ECSE_4334.
- CDP-1,2-dihexadec-9-enoylglycerol + Glycerol 3-phosphate -> Phosphatidylglycerophosphate (dihexadec-9-enoyl, n-C16:1) + CMP + H+ in the cytosol. Phosphatidylglycerol synthase (n-C16:1) (EC 2.7.8.5), encoded by ECSE_2142.
- H2O + Phosphatidylglycerophosphate (dihexadec-9-enoyl, n-C16:1) -> Phosphate + Phosphatidylglycerol (dihexadec-9-enoyl, n-C16:1) in the cytosol. phosphatidylglycerol phosphate phosphatase (n-C16:1) (EC 3.1.3.27), encoded by ECSE_1328 or ECSE_0440.
- 2 S-Adenosyl-L-methionine + Phosphatidylglycerol (dihexadec-9-enoyl, n-C16:1) -> 2 S-Adenosyl-L-homocysteine + cyclopropane phosphatidylglycerol (dihexadec-9,10-cyclo-anoyl, n-C16:0 cyclo) + 2 H+ in the cytosol. cyclopropane fatty acid synthase (Phosphatidylglycerol, n-C16:0) (EC 2.1.1.79), encoded by ECSE_1785.
- Phosphatidylglycerol (dihexadec-9-enoyl, n-C16:1) + 2-Acyl-sn-glycero-3-phosphoethanolamine (n-C16:1) -> acyl phosphatidylglycerol (n-C16:1) + sn-Glycero-3-phosphoethanolamine in the cytosol. Lysophospholipase L2 (acyltransferase, 2-acyl-glycerophosphoethanolamine, n-C16:1), encoded by ECSE_4113.
- 2-Acyl-sn-glycero-3-phosphoglycerol (n-C16:1) + Phosphatidylglycerol (dihexadec-9-enoyl, n-C16:1) -> acyl phosphatidylglycerol (n-C16:1) + Glycerophosphoglycerol in the cytosol. Lysophospholipase L2 (acyltransferase, 2-acyl-glycerophosphoglycerol, n-C16:1), encoded by ECSE_4113.
- L-Serine + CDP-1,2-dihexadec-9-enoylglycerol -> phosphatidylserine (dihexadec-9-enoyl, n-C16:1) + CMP + H+ in the cytosol. Phosphatidylserine syntase (n-C16:1) (EC 2.7.8.8), encoded by ECSE_2874.
- phosphatidylserine (dihexadec-9-enoyl, n-C16:1) + H+ -> CO2 + phosphatidylethanolamine (dihexadec-9enoyl, n-C16:1) in the cytosol. Phosphatidylserine decarboxylase (n-C16:1) (EC 4.1.1.65), encoded by ECSE_4460.
- 2 S-Adenosyl-L-methionine + phosphatidylethanolamine (dihexadec-9enoyl, n-C16:1) -> 2 S-Adenosyl-L-homocysteine + 2 H+ + cyclopropane phosphatidylethanolamine (dihexadec-9,10-cyclo-anoyl, n-C16:0 cyclo) in the cytosol. cyclopropane fatty acid synthase (Phosphatidylethanolamine, n-C16:0) (EC 2.1.1.79), encoded by ECSE_1785.
- Octadecanoyl-phosphate (n-C18:0) + Glycerol 3-phosphate -> 1-octadecanoyl-sn-glycerol 3-phosphate + Phosphate + H+ in the cytosol. acyl-phosphate:glycerol-3-phosphate acyltransferase (C18:0), encoded by ECSE_3339.
- 1-octadecanoyl-sn-glycerol 3-phosphate + Octadecanoyl-ACP (n-C18:0ACP) -> 1,2-dioctadecanoyl-sn-glycerol 3-phosphate + acyl carrier protein in the cytosol. 1-octadecanoyl-sn-glycerol 3-phosphate O-acyltransferase (n-C18:0) (EC 2.3.1.51), encoded by ECSE_3301.
- CTP + H+ + 1,2-dioctadecanoyl-sn-glycerol 3-phosphate -> CDP-1,2-dioctadecanoylglycerol + Diphosphate in the cytosol. CDP-diacylglycerol synthetase (n-C18:0) (EC 2.7.7.41), encoded by ECSE_0174.
- CDP-1,2-dioctadecanoylglycerol + H2O -> 1,2-dioctadecanoyl-sn-glycerol 3-phosphate + CMP + 2 H+ in the cytosol. CDP-Diacylglycerol pyrophostatase (n-C18:0) (EC 3.6.1.26), encoded by ECSE_4207.
- H2O + 1,2-dioctadecanoyl-sn-glycerol 3-phosphate -> Phosphate + 1,2-Diacyl-sn-glycerol (dioctadecanoyl, n-C18:0) in the cytosol. Phosphatidate phosphatase (n-C18:0), encoded by ECSE_1328.
- ATP + 1,2-Diacyl-sn-glycerol (dioctadecanoyl, n-C18:0) -> 1,2-dioctadecanoyl-sn-glycerol 3-phosphate + H+ + ADP in the cytosol. diacylglycerol kinase (n-C18:0), encoded by ECSE_4334.
- CDP-1,2-dioctadecanoylglycerol + Glycerol 3-phosphate -> Phosphatidylglycerophosphate (dioctadecanoyl, n-C18:0) + CMP + H+ in the cytosol. Phosphatidylglycerol synthase (n-C18:0) (EC 2.7.8.5), encoded by ECSE_2142.
- H2O + Phosphatidylglycerophosphate (dioctadecanoyl, n-C18:0) -> Phosphate + Phosphatidylglycerol (dioctadecanoyl, n-C18:0) in the cytosol. phosphatidylglycerol phosphate phosphatase (n-C18:0) (EC 3.1.3.27), encoded by ECSE_0440 or ECSE_1328.
- 2-Acyl-sn-glycero-3-phosphoethanolamine (n-C18:0) + Phosphatidylglycerol (dioctadecanoyl, n-C18:0) -> acyl phosphatidylglycerol (n-C18:0) + sn-Glycero-3-phosphoethanolamine in the cytosol. Lysophospholipase L2 (acyltransferase, 2-acyl-glycerophosphoethanolamine, n-C18:0), encoded by ECSE_4113.
- 2-Acyl-sn-glycero-3-phosphoglycerol (n-C18:0) + Phosphatidylglycerol (dioctadecanoyl, n-C18:0) -> acyl phosphatidylglycerol (n-C18:0) + Glycerophosphoglycerol in the cytosol. Lysophospholipase L2 (acyltransferase, 2-acyl-glycerophosphoglycerol, n-C18:0), encoded by ECSE_4113.
- CDP-1,2-dioctadecanoylglycerol + L-Serine -> CMP + H+ + phosphatidylserine (dioctadecanoyl, n-C18:0) in the cytosol. Phosphatidylserine syntase (n-C18:0) (EC 2.7.8.8), encoded by ECSE_2874.
- H+ + phosphatidylserine (dioctadecanoyl, n-C18:0) -> CO2 + phosphatidylethanolamine (dioctadecanoyl, n-C18:0) in the cytosol. Phosphatidylserine decarboxylase (n-C18:0) (EC 4.1.1.65), encoded by ECSE_4460.
- Octadecanoyl-phosphate (n-C18:1) + Glycerol 3-phosphate -> Phosphate + 1-octadec-11-enoyl-sn-glycerol 3-phosphate + H+ in the cytosol. acyl-phosphate:glycerol-3-phosphate acyltransferase (C18:1), encoded by ECSE_3339.
- cis-octadec-11-enoyl-[acyl-carrier protein] (n-C18:1) + 1-octadec-11-enoyl-sn-glycerol 3-phosphate -> 1,2-dioctadec-11-enoyl-sn-glycerol 3-phosphate + acyl carrier protein in the cytosol. 1-octadec-7-enoyl-sn-glycerol 3-phosphate O-acyltransferase (n-C18:1) (EC 2.3.1.51), encoded by ECSE_3301.
- CTP + H+ + 1,2-dioctadec-11-enoyl-sn-glycerol 3-phosphate -> Diphosphate + CDP-1,2-dioctadec-11-enoylglycerol in the cytosol. CDP-diacylglycerol synthetase (n-C18:1) (EC 2.7.7.41), encoded by ECSE_0174.
- H2O + CDP-1,2-dioctadec-11-enoylglycerol -> CMP + 1,2-dioctadec-11-enoyl-sn-glycerol 3-phosphate + 2 H+ in the cytosol. CDP-Diacylglycerol pyrophostatase (n-C18:1) (EC 3.6.1.26), encoded by ECSE_4207.
- H2O + 1,2-dioctadec-11-enoyl-sn-glycerol 3-phosphate -> Phosphate + 1,2-Diacyl-sn-glycerol (dioctadec-11-enoyl, n-C18:1) in the cytosol. Phosphatidate phosphatase (n-C18:1), encoded by ECSE_1328.
- ATP + 1,2-Diacyl-sn-glycerol (dioctadec-11-enoyl, n-C18:1) -> H+ + ADP + 1,2-dioctadec-11-enoyl-sn-glycerol 3-phosphate in the cytosol. diacylglycerol kinase (n-C18:1), encoded by ECSE_4334.
- CDP-1,2-dioctadec-11-enoylglycerol + Glycerol 3-phosphate -> Phosphatidylglycerophosphate (dioctadec-11-enoyl, n-C18:1) + CMP + H+ in the cytosol. Phosphatidylglycerol synthase (n-C18:1) (EC 2.7.8.5), encoded by ECSE_2142.
- Phosphatidylglycerophosphate (dioctadec-11-enoyl, n-C18:1) + H2O -> Phosphatidylglycerol (dioctadec-11-enoyl, n-C18:1) + Phosphate in the cytosol. phosphatidylglycerol phosphate phosphatase (n-C18:1) (EC 3.1.3.27), encoded by ECSE_1328 or ECSE_0440.
- Phosphatidylglycerol (dioctadec-11-enoyl, n-C18:1) + 2 S-Adenosyl-L-methionine -> 2 S-Adenosyl-L-homocysteine + 2 H+ + cyclopropane phosphatidylglycerol (dioctadec-11,12-cyclo-anoyl, n-C18:0 cyclo) in the cytosol. cyclopropane fatty acid synthase (Phosphatidylglycerol, n-C18:0) (EC 2.1.1.79), encoded by ECSE_1785.
- Phosphatidylglycerol (dioctadec-11-enoyl, n-C18:1) + 2-Acyl-sn-glycero-3-phosphoethanolamine (n-C18:1) -> sn-Glycero-3-phosphoethanolamine + acyl phosphatidylglycerol (n-C18:1) in the cytosol. Lysophospholipase L2 (acyltransferase, 2-acyl-glycerophosphoethanolamine, n-C18:1), encoded by ECSE_4113.
- Phosphatidylglycerol (dioctadec-11-enoyl, n-C18:1) + 2-Acyl-sn-glycero-3-phosphoglycerol (n-C18:1) -> Glycerophosphoglycerol + acyl phosphatidylglycerol (n-C18:1) in the cytosol. Lysophospholipase L2 (acyltransferase, 2-acyl-glycerophosphoglycerol, n-C18:1), encoded by ECSE_4113.
- CDP-1,2-dioctadec-11-enoylglycerol + L-Serine -> phosphatidylserine (dioctadec-11-enoyl, n-C18:1) + CMP + H+ in the cytosol. Phosphatidylserine syntase (n-C18:1) (EC 2.7.8.8), encoded by ECSE_2874.
- phosphatidylserine (dioctadec-11-enoyl, n-C18:1) + H+ -> phosphatidylethanolamine (dioctadec-11-enoyl, n-C18:1) + CO2 in the cytosol. Phosphatidylserine decarboxylase (n-C18:1) (EC 4.1.1.65), encoded by ECSE_4460.
- phosphatidylethanolamine (dioctadec-11-enoyl, n-C18:1) + 2 S-Adenosyl-L-methionine -> 2 S-Adenosyl-L-homocysteine + cyclopropane phosphatidylethanolamine (dioctadec-11,12-cyclo-anoyl, n-C18:0 cyclo) + 2 H+ in the cytosol. cyclopropane fatty acid synthase (Phosphatidylethanolamine, n-C18:0) (EC 2.1.1.79), encoded by ECSE_1785.
- Dodecanoyl-ACP (n-C12:0ACP) + Glycerol 3-phosphate -> 1-dodecanoyl-sn-glycerol 3-phosphate + acyl carrier protein in the cytosol. glycerol-3-phosphate acyltransferase (C12:0) (EC 2.3.1.15), encoded by ECSE_1158 and ECSE_4333.
- Myristoyl-ACP (n-C14:0ACP) + Glycerol 3-phosphate -> 1-tetradecanoyl-sn-glycerol 3-phosphate + acyl carrier protein in the cytosol. glycerol-3-phosphate acyltransferase (C14:0) (EC 2.3.1.15), encoded by ECSE_1158 and ECSE_4333.
- cis-tetradec-7-enoyl-[acyl-carrier protein] (n-C14:1) + Glycerol 3-phosphate -> 1-tetradec-7-enoyl-sn-glycerol 3-phosphate + acyl carrier protein in the cytosol. glycerol-3-phosphate acyltransferase (C14:1) (EC 2.3.1.15), encoded by ECSE_1158 and ECSE_4333.
- Palmitoyl-ACP (n-C16:0ACP) + Glycerol 3-phosphate -> 1-hexadecanoyl-sn-glycerol 3-phosphate + acyl carrier protein in the cytosol. glycerol-3-phosphate acyltransferase (C16:0) (EC 2.3.1.15), encoded by ECSE_1158 and ECSE_4333.
- cis-hexadec-9-enoyl-[acyl-carrier protein] (n-C16:1) + Glycerol 3-phosphate -> 1-hexadec-9-enoyl-sn-glycerol 3-phosphate + acyl carrier protein in the cytosol. glycerol-3-phosphate acyltransferase (C16:1) (EC 2.3.1.15), encoded by ECSE_1158 and ECSE_4333.
- Octadecanoyl-ACP (n-C18:0ACP) + Glycerol 3-phosphate -> 1-octadecanoyl-sn-glycerol 3-phosphate + acyl carrier protein in the cytosol. glycerol-3-phosphate acyltransferase (C18:0) (EC 2.3.1.15), encoded by ECSE_1158 and ECSE_4333.
- cis-octadec-11-enoyl-[acyl-carrier protein] (n-C18:1) + Glycerol 3-phosphate -> 1-octadec-11-enoyl-sn-glycerol 3-phosphate + acyl carrier protein in the cytosol. glycerol-3-phosphate acyltransferase (C18:1) (EC 2.3.1.15), encoded by ECSE_1158 and ECSE_4333.
- L-Serine + CDP-1,2-ditetradecanoylglycerol -> CMP + H+ + phosphatidylserine (ditetradecanoyl, n-C14:0) in the cytosol. Phosphatidylserine syntase (n-C14:0), encoded by ECSE_2874.
- H+ + phosphatidylserine (ditetradecanoyl, n-C14:0) -> phosphatidylethanolamine (ditetradecanoyl, n-C14:0) + CO2 in the cytosol. Phosphatidylserine decarboxylase (n-C14:0), encoded by ECSE_4460.
- Phosphatidylglycerol (didodecanoyl, n-C12:0) + 2-Acyl-sn-glycero-3-phosphoglycerol (n-C12:0) -> acyl phosphatidylglycerol (n-C12:0) + Glycerophosphoglycerol in the cytosol. Lysophospholipase L2 (acyltransferase, 2-acyl-glycerophosphoglycerol, n-C12:0), encoded by ECSE_4113.
- L-Serine + CDP-1,2-didodecanoylglycerol -> phosphatidylserine (didodecanoyl, n-C12:0) + CMP + H+ in the cytosol. Phosphatidylserine syntase (n-C12:0) (EC 2.7.8.8), encoded by ECSE_2874.
- phosphatidylserine (didodecanoyl, n-C12:0) + H+ -> CO2 + phosphatidylethanolamine (didodecanoyl, n-C12:0) in the cytosol. Phosphatidylserine decarboxylase (n-C12:0) (EC 4.1.1.65), encoded by ECSE_4460.
- H2O + Dodecanoly-phosphate (n-C12:0) -> Phosphate + 2 H+ + Dodecanoate (n-C12:0) in the cytosol. acylphosphatase (C12:0), encoded by ECSE_1030.
- ATP + 2-Acyl-sn-glycero-3-phosphoethanolamine (n-C12:0) + Dodecanoate (n-C12:0) -> Diphosphate + phosphatidylethanolamine (didodecanoyl, n-C12:0) + AMP in the cytosol. 2-acyl-glycerophospho-ethanolamine acyltransferase (n-C12:0), encoded by ECSE_3093.
- ATP + 2-Acyl-sn-glycero-3-phosphoglycerol (n-C12:0) + Dodecanoate (n-C12:0) -> Phosphatidylglycerol (didodecanoyl, n-C12:0) + AMP + Diphosphate in the cytosol. 2-acyl-glycerophospho-glycerol acyltransferase (n-C12:0), encoded by ECSE_3093.
- Phosphate + Myristoyl-ACP (n-C14:0ACP) + H+ -> acyl carrier protein + Tetradecanoyl-phosphate (n-C14:0) in the cytosol. acyl-(acyl carrier protein):phosphate acyltransferase (C14:0), encoded by ECSE_1158 and ECSE_1154.
- H2O + Tetradecanoyl-phosphate (n-C14:0) -> tetradecanoate (n-C14:0) + Phosphate + 2 H+ in the cytosol. acylphosphatase (C14:0), encoded by ECSE_1030.
- tetradecanoate (n-C14:0) + 2-Acyl-sn-glycero-3-phosphoethanolamine (n-C14:0) + ATP -> AMP + phosphatidylethanolamine (ditetradecanoyl, n-C14:0) + Diphosphate in the cytosol. 2-acyl-glycerophospho-ethanolamine acyltransferase (n-C14:0), encoded by ECSE_3093.
- tetradecanoate (n-C14:0) + ATP + 2-Acyl-sn-glycero-3-phosphoglycerol (n-C14:0) -> Phosphatidylglycerol (ditetradecanoyl, n-C14:0) + Diphosphate + AMP in the cytosol. 2-acyl-glycerophospho-glycerol acyltransferase (n-C14:0), encoded by ECSE_3093.
- Phosphate + cis-tetradec-7-enoyl-[acyl-carrier protein] (n-C14:1) + H+ -> Tetradecanoyl-phosphate (n-C14:1) + acyl carrier protein in the cytosol. acyl-(acyl carrier protein):phosphate acyltransferase (C14:1), encoded by ECSE_1158 and ECSE_1154.
- H2O + Tetradecanoyl-phosphate (n-C14:1) -> Phosphate + 2 H+ + tetradecenoate (n-C14:1) in the cytosol. acylphosphatase (C14:1), encoded by ECSE_1030.
- ATP + tetradecenoate (n-C14:1) + 2-Acyl-sn-glycero-3-phosphoethanolamine (n-C14:1) -> AMP + phosphatidylethanolamine (ditetradec-7-enoyl, n-C14:1) + Diphosphate in the cytosol. 2-acyl-glycerophospho-ethanolamine acyltransferase (n-C14:1), encoded by ECSE_3093.
- ATP + 2-Acyl-sn-glycero-3-phosphoglycerol (n-C14:1) + tetradecenoate (n-C14:1) -> AMP + Diphosphate + Phosphatidylglycerol (ditetradec-7-enoyl, n-C14:1) in the cytosol. 2-acyl-glycerophospho-glycerol acyltransferase (n-C14:1), encoded by ECSE_3093.
- Phosphate + Palmitoyl-ACP (n-C16:0ACP) + H+ -> Hexadecanoyl-phosphate (n-C16:0) + acyl carrier protein in the cytosol. acyl-(acyl carrier protein):phosphate acyltransferase (C16:0), encoded by ECSE_1158 and ECSE_1154.
- Hexadecanoyl-phosphate (n-C16:0) + H2O -> Phosphate + 2 H+ + Hexadecanoate (n-C16:0) in the cytosol. acylphosphatase (C16:0), encoded by ECSE_1030.
- 2-Acyl-sn-glycero-3-phosphoethanolamine (n-C16:0) + ATP + Hexadecanoate (n-C16:0) -> phosphatidylethanolamine (dihexadecanoyl, n-C16:0) + AMP + Diphosphate in the cytosol. 2-acyl-glycerophospho-ethanolamine acyltransferase (n-C16:0) (EC 2.3.1.40), encoded by ECSE_3093.
- ATP + 2-Acyl-sn-glycero-3-phosphoglycerol (n-C16:0) + Hexadecanoate (n-C16:0) -> Phosphatidylglycerol (dihexadecanoyl, n-C16:0) + AMP + Diphosphate in the cytosol. 2-acyl-glycerophospho-glycerol acyltransferase (n-C16:0), encoded by ECSE_3093.
- Phosphate + H+ + cis-hexadec-9-enoyl-[acyl-carrier protein] (n-C16:1) -> Hexadecanoyl-phosphate (n-C16:1) + acyl carrier protein in the cytosol. acyl-(acyl carrier protein):phosphate acyltransferase (C16:1), encoded by ECSE_1158 and ECSE_1154.
- H2O + Hexadecanoyl-phosphate (n-C16:1) -> Phosphate + 2 H+ + Hexadecenoate (n-C16:1) in the cytosol. acylphosphatase (C16:1), encoded by ECSE_1030.
- ATP + 2-Acyl-sn-glycero-3-phosphoethanolamine (n-C16:1) + Hexadecenoate (n-C16:1) -> AMP + Diphosphate + phosphatidylethanolamine (dihexadec-9enoyl, n-C16:1) in the cytosol. 2-acyl-glycerophospho-ethanolamine acyltransferase (n-C16:1), encoded by ECSE_3093.
- ATP + 2-Acyl-sn-glycero-3-phosphoglycerol (n-C16:1) + Hexadecenoate (n-C16:1) -> Phosphatidylglycerol (dihexadec-9-enoyl, n-C16:1) + AMP + Diphosphate in the cytosol. 2-acyl-glycerophospho-glycerol acyltransferase (n-C16:1), encoded by ECSE_3093.
- Phosphate + Octadecanoyl-ACP (n-C18:0ACP) + H+ -> Octadecanoyl-phosphate (n-C18:0) + acyl carrier protein in the cytosol. acyl-(acyl carrier protein):phosphate acyltransferase (C18:0), encoded by ECSE_1158 and ECSE_1154.
- Octadecanoyl-phosphate (n-C18:0) + H2O -> octadecanoate (n-C18:0) + Phosphate + 2 H+ in the cytosol. acylphosphatase (C18:0), encoded by ECSE_1030.
- octadecanoate (n-C18:0) + ATP + 2-Acyl-sn-glycero-3-phosphoethanolamine (n-C18:0) -> AMP + Diphosphate + phosphatidylethanolamine (dioctadecanoyl, n-C18:0) in the cytosol. 2-acyl-glycerophospho-ethanolamine acyltransferase (n-C18:0) (EC 2.3.1.40), encoded by ECSE_3093.
- octadecanoate (n-C18:0) + ATP + 2-Acyl-sn-glycero-3-phosphoglycerol (n-C18:0) -> AMP + Diphosphate + Phosphatidylglycerol (dioctadecanoyl, n-C18:0) in the cytosol. 2-acyl-glycerophospho-glycerol acyltransferase (n-C18:0), encoded by ECSE_3093.
- cis-octadec-11-enoyl-[acyl-carrier protein] (n-C18:1) + Phosphate + H+ -> acyl carrier protein + Octadecanoyl-phosphate (n-C18:1) in the cytosol. acyl-(acyl carrier protein):phosphate acyltransferase (C18:1), encoded by ECSE_1158 and ECSE_1154.
- H2O + Octadecanoyl-phosphate (n-C18:1) -> Phosphate + octadecenoate (n-C18:1) + 2 H+ in the cytosol. acylphosphatase (C18:1), encoded by ECSE_1030.